modelSCE_EST (edkerk/pcSecYeastSpecies): Reactions with no subsystem (part 55 of 132)
Organism: Saccharomyces cerevisiae S288C
21264 reactions and 874 genes.

10504. YDL145C_Survaliancecplx formation of misfoled protein_Yos9p_Hrd3p_Hrd1p_Usa1p_Der1p (YDL145C_ERADL_sec_Cue1p_Ubc6p_Ubc7p_Yos9p_Hrd1p_Hrd3p_Der1p_Usa1p_complex)
   YDL145C_misf_G4 -> YDL145C_misf_G5  (endoplasmic reticulum)

10505. YDL145C_cycle_accumulation
   YDL145C_misf -> YDL145C_misf2  (endoplasmic reticulum)

10506. YDL145C cycle accumulation sec acc kar2p complex (YDL145C_cycle_accumulation_sec_acc_Kar2p_complex)
   300 H2O + 300 ATP + YDL145C_misf2 -> 300 H+ + 300 phosphate + 300 ADP + YDL145C_misfolding_acc  (endoplasmic reticulum)

10507. YDL145C ERAD sec Dsk2p Rad23p Uba1p complex (YDL145C_ERAD7C_sec_Dsk2p_Rad23p_Uba1p_complex)
   YDL145C_misf_G6 -> YDL145C_misfolding  (cytoplasm)

10508. YDL145C_degradation_misfolding_c
   YDL145C_misfolding -> YDL145C_subunit  (cytoplasm)

10509. r_YDL145C_subunit_degradation
   1561 H2O + 1561 ATP + YDL145C_subunit -> 1561 H+ + 1561 phosphate + 86 L-glutamate + 20 L-methionine + 91 L-alanine + 52 L-glutamine + 1561 ADP + 75 L-aspartate + 62 L-glycine + 55 L-arginine + 55 L-asparagine + 81 L-serine + 11 L-cysteine + 30 L-histidine + 82 L-isoleucine + 51 L-proline + 67 L-threonine + 19 L-tryptophan + 38 L-tyrosine + 112 L-leucine + 79 L-lysine + 52 L-phenylalanine + 84 L-valine  (cytoplasm)

10510. YDL145C_s_COPII_normal_ERGL1A_sec_Sec12p_Sar1p_Sec23p_Sec24p_Erv29p_Bet1p_Bos1p_complex Pre budding complex forming for soluble proteins (YDL145C_COPII_normal_ERGL1A_sec_Sec12p_Sar1p_Sec23p_Sec24p_Erv29p_Bet1p_Bos1p_complex)
   H2O + GTP + YDL145C -> H+ + phosphate + GDP + YDL145C_COP_coated  (endoplasmic reticulum)

10511. YDL145C Mature (YDL145C_Mature)
   YDL145C -> YDL145C_mature  (Golgi)

10512. YDL192W ERAD misfold sec Kar2p complex (YDL192W_misfold_ERAD_sec_Kar2p_complex)
   5 H2O + 5 ATP + YDL192W -> 5 H+ + 5 phosphate + 5 ADP + YDL192W_misf  (endoplasmic reticulum)

10513. YDL192W_ERAD2B
   YDL192W_misf -> YDL192W_misf_G1  (endoplasmic reticulum)

10514. YDL192W_ER no real function3 (YDL192W_ERAD3B)
   YDL192W_misf_G1 -> YDL192W_misf_G2  (endoplasmic reticulum)

10515. YDL192W_ER no real function4 (YDL192W_ERAD4B)
   YDL192W_misf_G2 -> YDL192W_misf_G3  (endoplasmic reticulum)

10516. YDL192W_GPImisfoldII (YDL192W_ERAD5B)
   YDL192W_misf_G3 -> YDL192W_misf_G4  (endoplasmic reticulum)

10517. YDL192W_Survaliancecplx formation of misfoled protein_Yos9p_Hrd3p_Hrd1p_Usa1p_Der1p (YDL192W_ERADL_sec_Cue1p_Ubc6p_Ubc7p_Yos9p_Hrd1p_Hrd3p_Der1p_Usa1p_complex)
   YDL192W_misf_G4 -> YDL192W_misf_G5  (endoplasmic reticulum)

10518. YDL192W_cycle_accumulation
   YDL192W_misf -> YDL192W_misf2  (endoplasmic reticulum)

10519. YDL192W cycle accumulation sec acc kar2p complex (YDL192W_cycle_accumulation_sec_acc_Kar2p_complex)
   50 H2O + 50 ATP + YDL192W_misf2 -> 50 H+ + 50 phosphate + 50 ADP + YDL192W_misfolding_acc  (endoplasmic reticulum)

10520. YDL192W ERAD sec Dsk2p Rad23p Uba1p complex (YDL192W_ERAD7C_sec_Dsk2p_Rad23p_Uba1p_complex)
   YDL192W_misf_G6 -> YDL192W_misfolding  (cytoplasm)

10521. YDL192W_degradation_misfolding_c
   YDL192W_misfolding -> YDL192W_subunit  (cytoplasm)

10522. r_YDL192W_subunit_degradation
   235 H2O + 235 ATP + YDL192W_subunit -> 235 H+ + 235 phosphate + 14 L-glutamate + 7 L-methionine + 11 L-alanine + 5 L-glutamine + 235 ADP + 7 L-aspartate + 15 L-glycine + 12 L-arginine + 12 L-asparagine + 12 L-serine + L-cysteine + 2 L-histidine + 11 L-isoleucine + 3 L-proline + 12 L-threonine + 5 L-tryptophan + 5 L-tyrosine + 19 L-leucine + 9 L-lysine + 8 L-phenylalanine + 12 L-valine  (cytoplasm)

10523. YDL192W_s_COPII_normal_ERGL1A_sec_Sec12p_Sar1p_Sec23p_Sec24p_Erv29p_Bet1p_Bos1p_complex Pre budding complex forming for soluble proteins (YDL192W_COPII_normal_ERGL1A_sec_Sec12p_Sar1p_Sec23p_Sec24p_Erv29p_Bet1p_Bos1p_complex)
   H2O + GTP + YDL192W -> H+ + phosphate + GDP + YDL192W_COP_coated  (endoplasmic reticulum)

10524. YDL192W Mature (YDL192W_Mature)
   YDL192W -> YDL192W_mature  (Golgi)

10525. YDL192W mature transportFromGolgiToOthercompartment (YDL192W_transportFromGolgiToOthercompartment)
   YDL192W_mature -> YDL192W_folding  (Golgi)

10526. sec_Arf1p_Gea1p_Gea2p_Rer1p_Erd2p_Cop1p_Sec26p_Sec27p_Sec21p_Ret2p_Sec28p_Ret3p_complex_formation
   YDL192W_folding [Golgi] + YJR031C_folding [cytoplasm] + YEL022W_folding [cytoplasm] + YDL145C_folding [Golgi membrane] + YGL137W_folding [Golgi] + YFR051C_folding [Golgi] + YIL076W_folding [Golgi] + YCL001W_folding [Golgi membrane] + YBL040C_folding [endoplasmic reticulum membrane] + YDR238C_folding [Golgi] + YNL287W_folding [Golgi membrane] + YPL010W_folding [Golgi] -> sec_Arf1p_Gea1p_Gea2p_Rer1p_Erd2p_Cop1p_Sec26p_Sec27p_Sec21p_Ret2p_Sec28p_Ret3p_complex [Golgi membrane]

10527. sec_Apl6p_Aps3p_Apm3p_Apl5p_Vam3p_Clc1p_Chc1p_Arf1p_Swa2p_Vps1p_complex_formation
   YDL192W_folding [Golgi] + YOR106W_folding [vacuolar membrane] + YDR320C_folding [cytoplasm] + YGR261C_folding [cytoplasm] + YJL024C_folding [cytoplasm] + YBR288C_folding [cytoplasm] + YPL195W_folding [cytoplasm] + YGR167W_folding [cytoplasm] + YGL206C_folding [cytoplasm] + YKR001C_folding [cytoplasm] -> sec_Apl6p_Aps3p_Apm3p_Apl5p_Vam3p_Clc1p_Chc1p_Arf1p_Swa2p_Vps1p_complex [cytoplasm]

10528. sec_Gga1p_Gga2p_Arf1p_Apl4p_Apl2p_Apm1p_Aps1p_Chc1p_Clc1p_Pep12p_Vps45p_Vps5p_Swa2p_complex_formation
   YDL192W_folding [Golgi] + YDR320C_folding [cytoplasm] + YGR167W_folding [cytoplasm] + YGL206C_folding [cytoplasm] + YDR358W_folding [Golgi] + YHR108W_folding [Golgi] + YPR029C_folding [Golgi] + YKL135C_folding [cell envelope] + YPL259C_folding [cytoplasm] + YLR170C_folding [cytoplasm] + YOR036W_folding [vacuole] + YGL095C_folding [cytoplasm] + YOR069W_folding [Golgi membrane] -> sec_Gga1p_Gga2p_Arf1p_Apl4p_Apl2p_Apm1p_Aps1p_Chc1p_Clc1p_Pep12p_Vps45p_Vps5p_Swa2p_complex [cytoplasm]

10529. sec_Arf1p_Sec3p_Sec5p_Sec6p_Sec8p_Sec10p_Sec15p_Exo70p_Exo84p_Sec4p_Chc1p_Clc1p_complex_formation
   YDR166C_folding [cytoplasm] + YDL192W_folding [Golgi] + YGR167W_folding [cytoplasm] + YGL206C_folding [cytoplasm] + YER008C_folding [cytoplasm] + YIL068C_folding [cytoplasm] + YPR055W_folding [cytoplasm] + YLR166C_folding [cytoplasm] + YGL233W_folding [cytoplasm] + YJL085W_folding [cytoplasm] + YBR102C_folding [cytoplasm] + YFL005W_folding [cytoplasm] -> sec_Arf1p_Sec3p_Sec5p_Sec6p_Sec8p_Sec10p_Sec15p_Exo70p_Exo84p_Sec4p_Chc1p_Clc1p_complex [cytoplasm]

10530. sec_Arf1p_Pep12p_Swa2p_Chc1p_Clc1p_Apl4p_Apl2p_Apm1p_Aps1p_complex_formation
   YDL192W_folding [Golgi] + YDR320C_folding [cytoplasm] + YGR167W_folding [cytoplasm] + YGL206C_folding [cytoplasm] + YPR029C_folding [Golgi] + YKL135C_folding [cell envelope] + YPL259C_folding [cytoplasm] + YLR170C_folding [cytoplasm] + YOR036W_folding [vacuole] -> sec_Arf1p_Pep12p_Swa2p_Chc1p_Clc1p_Apl4p_Apl2p_Apm1p_Aps1p_complex [cytoplasm]

10531. YDL232W ERAD misfold sec Kar2p complex (YDL232W_misfold_ERAD_sec_Kar2p_complex)
   H2O + ATP + YDL232W -> H+ + phosphate + ADP + YDL232W_misf  (endoplasmic reticulum)

10532. YDL232W_ERAD2B
   YDL232W_misf -> YDL232W_misf_G1  (endoplasmic reticulum)

10533. YDL232W_ER no real function3 (YDL232W_ERAD3B)
   YDL232W_misf_G1 -> YDL232W_misf_G2  (endoplasmic reticulum)

10534. YDL232W_ER no real function4 (YDL232W_ERAD4B)
   YDL232W_misf_G2 -> YDL232W_misf_G3  (endoplasmic reticulum)

10535. YDL232W_GPImisfoldII (YDL232W_ERAD5B)
   YDL232W_misf_G3 -> YDL232W_misf_G4  (endoplasmic reticulum)

10536. YDL232W sec Cue1p Ubc6p Ubc7p Hrd1p Hrd3p Der1p complex (YDL232W_ERADM_sec_Cue1p_Ubc6p_Ubc7p_Hrd1p_Hrd3p_Der1p_complex)
   YDL232W_misf_G4 -> YDL232W_misf_G5  (endoplasmic reticulum)

10537. YDL232W_ERADM2_sec_Cue1p_Ubc6p_Ubc7p_Doa10p_complex
   YDL232W_misf_G4 -> YDL232W_misf_G5  (endoplasmic reticulum)

10538. YDL232W_cycle_accumulation
   YDL232W_misf -> YDL232W_misf2  (endoplasmic reticulum)

10539. YDL232W cycle accumulation sec acc kar2p complex (YDL232W_cycle_accumulation_sec_acc_Kar2p_complex)
   10 H2O + 10 ATP + YDL232W_misf2 -> 10 H+ + 10 phosphate + 10 ADP + YDL232W_misfolding_acc  (endoplasmic reticulum)

10540. YDL232W ERAD sec Dsk2p Rad23p Uba1p complex (YDL232W_ERAD7C_sec_Dsk2p_Rad23p_Uba1p_complex)
   YDL232W_misf_G6 -> YDL232W_misfolding  (cytoplasm)

10541. YDL232W_degradation_misfolding_c
   YDL232W_misfolding -> YDL232W_subunit  (cytoplasm)

10542. r_YDL232W_subunit_degradation
   19 H2O + 19 ATP + YDL232W_subunit -> 19 H+ + 19 phosphate + 2 L-methionine + L-alanine + 19 ADP + L-aspartate + L-asparagine + 2 L-serine + L-histidine + 2 L-isoleucine + L-proline + L-threonine + L-tyrosine + L-lysine + 2 L-valine  (cytoplasm)

10543. YDL232W_COPII_TransM_ERGL1B_sec_Sec12p_Sar1p_Sec23p_Sec24p_Bet1p_Bos1p_complex Pre budding complex forming for soluble proteins (YDL232W_COPII_TransM_ERGL1B_sec_Sec12p_Sar1p_Sec23p_Sec24p_Bet1p_Bos1p_complex)
   H2O + GTP + YDL232W -> H+ + phosphate + GDP + YDL232W_COP_coated  (endoplasmic reticulum)

10544. YDL232W Mature (YDL232W_Mature)
   YDL232W -> YDL232W_mature  (Golgi)

10545. YDR057W_DSB_PDI_BIP_NEFS_complex Formation of folding complex with Kar2ATP and disulfide bond formation (YDR057W_DSB_sec_BIP_NEFS_complex)
   13.575 H2O + 13.575 ATP + YDR057W -> 13.575 H+ + 13.575 phosphate + 13.575 ADP + YDR057W_Kar2ATPcplx  (endoplasmic reticulum)

10546. YDR057W_degradation_misfolding_c
   YDR057W_misfolding -> YDR057W_subunit  (cytoplasm)

10547. r_YDR057W_subunit_degradation
   677 H2O + 677 ATP + YDR057W_subunit -> 677 H+ + 677 phosphate + 50 L-glutamate + 13 L-methionine + 22 L-alanine + 19 L-glutamine + 677 ADP + 37 L-aspartate + 29 L-glycine + 19 L-arginine + 46 L-asparagine + 38 L-serine + 9 L-cysteine + 8 L-histidine + 43 L-isoleucine + 14 L-proline + 31 L-threonine + 5 L-tryptophan + 18 L-tyrosine + 45 L-leucine + 26 L-lysine + 21 L-phenylalanine + 29 L-valine  (cytoplasm)

10548. YDR057W DSB M8 GLNG Golgi N linked glycosylation I sec Och1p complex (YDR057W_GLNG_Golgi_N_linked_glycosylation_I_sec_Och1p_complex)
   3 GDP-alpha-D-mannose + YDR057W_DSB_M8 -> 3 GDP + YDR057W_DSB_M8_GNG_G1  (Golgi)

10549. YDR057W DSB M8 GLNG Golgi N linked glycosylation II sec MPOLI complex (YDR057W_GLNG_Golgi_N_linked_glycosylation_II_sec_MPOLI_complex)
   27 GDP-alpha-D-mannose + YDR057W_DSB_M8_GNG_G1 -> 27 GDP + YDR057W_DSB_M8_GNG_G2  (Golgi)

10550. YDR057W DSB M8 GLNG Golgi N linked glycosylation III sec MPoLII complex (YDR057W_GLNG_Golgi_N_linked_glycosylation_III_sec_MPoLII_complex)
   90 GDP-alpha-D-mannose + YDR057W_DSB_M8_GNG_G2 -> 90 GDP + YDR057W_DSB_M8_GNG_G3  (Golgi)

10551. YDR057W DSB M8 GLNG Golgi N linked glycosylation II sec Mnn1p Mnn2p Mnn5p complex (YDR057W_GLNG_Golgi_N_linked_glycosylation_II_sec_Mnn1p_Mnn2p_Mnn5p_complex)
   3 GDP-alpha-D-mannose + YDR057W_DSB_M8_GNG_G3 -> 3 GDP + YDR057W_DSB_M8_GNG_G4  (Golgi)

10552. YDR057W_DSB_M8_GNG_G4 Mature (YDR057W_Mature)
   YDR057W_DSB_M8_GNG_G4 -> YDR057W_DSB_M8_GNG_G4_mature  (Golgi)

10553. YDR086C ERAD misfold sec Kar2p complex (YDR086C_misfold_ERAD_sec_Kar2p_complex)
   2 H2O + 2 ATP + YDR086C -> 2 H+ + 2 phosphate + 2 ADP + YDR086C_misf  (endoplasmic reticulum)

10554. YDR086C_ERAD2B
   YDR086C_misf -> YDR086C_misf_G1  (endoplasmic reticulum)

10555. YDR086C_ER no real function3 (YDR086C_ERAD3B)
   YDR086C_misf_G1 -> YDR086C_misf_G2  (endoplasmic reticulum)

10556. YDR086C_ER no real function4 (YDR086C_ERAD4B)
   YDR086C_misf_G2 -> YDR086C_misf_G3  (endoplasmic reticulum)

10557. YDR086C_GPImisfoldII (YDR086C_ERAD5B)
   YDR086C_misf_G3 -> YDR086C_misf_G4  (endoplasmic reticulum)

10558. YDR086C sec Cue1p Ubc6p Ubc7p Hrd1p Hrd3p Der1p complex (YDR086C_ERADM_sec_Cue1p_Ubc6p_Ubc7p_Hrd1p_Hrd3p_Der1p_complex)
   YDR086C_misf_G4 -> YDR086C_misf_G5  (endoplasmic reticulum)

10559. YDR086C_ERADM2_sec_Cue1p_Ubc6p_Ubc7p_Doa10p_complex
   YDR086C_misf_G4 -> YDR086C_misf_G5  (endoplasmic reticulum)

10560. YDR086C_cycle_accumulation
   YDR086C_misf -> YDR086C_misf2  (endoplasmic reticulum)

10561. YDR086C cycle accumulation sec acc kar2p complex (YDR086C_cycle_accumulation_sec_acc_Kar2p_complex)
   20 H2O + 20 ATP + YDR086C_misf2 -> 20 H+ + 20 phosphate + 20 ADP + YDR086C_misfolding_acc  (endoplasmic reticulum)

10562. YDR086C ERAD sec Dsk2p Rad23p Uba1p complex (YDR086C_ERAD7C_sec_Dsk2p_Rad23p_Uba1p_complex)
   YDR086C_misf_G6 -> YDR086C_misfolding  (cytoplasm)

10563. YDR086C_degradation_misfolding_c
   YDR086C_misfolding -> YDR086C_subunit  (cytoplasm)

10564. r_YDR086C_subunit_degradation
   104 H2O + 104 ATP + YDR086C_subunit -> 104 H+ + 104 phosphate + 8 L-glutamate + 2 L-methionine + 7 L-alanine + 3 L-glutamine + 104 ADP + L-aspartate + 6 L-glycine + 3 L-arginine + 2 L-asparagine + 2 L-serine + L-cysteine + L-histidine + 10 L-isoleucine + 3 L-proline + 2 L-threonine + 3 L-tyrosine + 4 L-leucine + 11 L-lysine + 3 L-phenylalanine + 9 L-valine  (cytoplasm)

10565. YDR086C_COPII_TransM_ERGL1B_sec_Sec12p_Sar1p_Sec23p_Sec24p_Bet1p_Bos1p_complex Pre budding complex forming for soluble proteins (YDR086C_COPII_TransM_ERGL1B_sec_Sec12p_Sar1p_Sec23p_Sec24p_Bet1p_Bos1p_complex)
   H2O + GTP + YDR086C -> H+ + phosphate + GDP + YDR086C_COP_coated  (endoplasmic reticulum)

10566. YDR086C Mature (YDR086C_Mature)
   YDR086C -> YDR086C_mature  (Golgi)

10567. YDR238C ERAD misfold sec Kar2p complex (YDR238C_misfold_ERAD_sec_Kar2p_complex)
   24 H2O + 24 ATP + YDR238C -> 24 H+ + 24 phosphate + 24 ADP + YDR238C_misf  (endoplasmic reticulum)

10568. YDR238C_ERAD2B
   YDR238C_misf -> YDR238C_misf_G1  (endoplasmic reticulum)

10569. YDR238C_ER no real function3 (YDR238C_ERAD3B)
   YDR238C_misf_G1 -> YDR238C_misf_G2  (endoplasmic reticulum)

10570. YDR238C_ER no real function4 (YDR238C_ERAD4B)
   YDR238C_misf_G2 -> YDR238C_misf_G3  (endoplasmic reticulum)

10571. YDR238C_GPImisfoldII (YDR238C_ERAD5B)
   YDR238C_misf_G3 -> YDR238C_misf_G4  (endoplasmic reticulum)

10572. YDR238C_Survaliancecplx formation of misfoled protein_Yos9p_Hrd3p_Hrd1p_Usa1p_Der1p (YDR238C_ERADL_sec_Cue1p_Ubc6p_Ubc7p_Yos9p_Hrd1p_Hrd3p_Der1p_Usa1p_complex)
   YDR238C_misf_G4 -> YDR238C_misf_G5  (endoplasmic reticulum)

10573. YDR238C_cycle_accumulation
   YDR238C_misf -> YDR238C_misf2  (endoplasmic reticulum)

10574. YDR238C cycle accumulation sec acc kar2p complex (YDR238C_cycle_accumulation_sec_acc_Kar2p_complex)
   240 H2O + 240 ATP + YDR238C_misf2 -> 240 H+ + 240 phosphate + 240 ADP + YDR238C_misfolding_acc  (endoplasmic reticulum)

10575. YDR238C ERAD sec Dsk2p Rad23p Uba1p complex (YDR238C_ERAD7C_sec_Dsk2p_Rad23p_Uba1p_complex)
   YDR238C_misf_G6 -> YDR238C_misfolding  (cytoplasm)

10576. YDR238C_degradation_misfolding_c
   YDR238C_misfolding -> YDR238C_subunit  (cytoplasm)

10577. r_YDR238C_subunit_degradation
   1264 H2O + 1264 ATP + YDR238C_subunit -> 1264 H+ + 1264 phosphate + 73 L-glutamate + 21 L-methionine + 76 L-alanine + 34 L-glutamine + 1264 ADP + 63 L-aspartate + 33 L-glycine + 37 L-arginine + 53 L-asparagine + 65 L-serine + 10 L-cysteine + 20 L-histidine + 76 L-isoleucine + 33 L-proline + 56 L-threonine + 5 L-tryptophan + 23 L-tyrosine + 112 L-leucine + 74 L-lysine + 33 L-phenylalanine + 77 L-valine  (cytoplasm)

10578. YDR238C_s_COPII_normal_ERGL1A_sec_Sec12p_Sar1p_Sec23p_Sec24p_Erv29p_Bet1p_Bos1p_complex Pre budding complex forming for soluble proteins (YDR238C_COPII_normal_ERGL1A_sec_Sec12p_Sar1p_Sec23p_Sec24p_Erv29p_Bet1p_Bos1p_complex)
   H2O + GTP + YDR238C -> H+ + phosphate + GDP + YDR238C_COP_coated  (endoplasmic reticulum)

10579. YDR238C Mature (YDR238C_Mature)
   YDR238C -> YDR238C_mature  (Golgi)

10580. YDR238C mature transportFromGolgiToOthercompartment (YDR238C_transportFromGolgiToOthercompartment)
   YDR238C_mature -> YDR238C_folding  (Golgi)

10581. YDR245W ERAD misfold sec Kar2p complex (YDR245W_misfold_ERAD_sec_Kar2p_complex)
   10 H2O + 10 ATP + YDR245W -> 10 H+ + 10 phosphate + 10 ADP + YDR245W_misf  (endoplasmic reticulum)

10582. YDR245W_ERAD2B
   YDR245W_misf -> YDR245W_misf_G1  (endoplasmic reticulum)

10583. YDR245W_ER no real function3 (YDR245W_ERAD3B)
   YDR245W_misf_G1 -> YDR245W_misf_G2  (endoplasmic reticulum)

10584. YDR245W_ER no real function4 (YDR245W_ERAD4B)
   YDR245W_misf_G2 -> YDR245W_misf_G3  (endoplasmic reticulum)

10585. YDR245W_GPImisfoldII (YDR245W_ERAD5B)
   YDR245W_misf_G3 -> YDR245W_misf_G4  (endoplasmic reticulum)

10586. YDR245W sec Cue1p Ubc6p Ubc7p Hrd1p Hrd3p Der1p complex (YDR245W_ERADM_sec_Cue1p_Ubc6p_Ubc7p_Hrd1p_Hrd3p_Der1p_complex)
   YDR245W_misf_G4 -> YDR245W_misf_G5  (endoplasmic reticulum)

10587. YDR245W_ERADM2_sec_Cue1p_Ubc6p_Ubc7p_Doa10p_complex
   YDR245W_misf_G4 -> YDR245W_misf_G5  (endoplasmic reticulum)

10588. YDR245W_cycle_accumulation
   YDR245W_misf -> YDR245W_misf2  (endoplasmic reticulum)

10589. YDR245W cycle accumulation sec acc kar2p complex (YDR245W_cycle_accumulation_sec_acc_Kar2p_complex)
   100 H2O + 100 ATP + YDR245W_misf2 -> 100 H+ + 100 phosphate + 100 ADP + YDR245W_misfolding_acc  (endoplasmic reticulum)

10590. YDR245W ERAD sec Dsk2p Rad23p Uba1p complex (YDR245W_ERAD7C_sec_Dsk2p_Rad23p_Uba1p_complex)
   YDR245W_misf_G6 -> YDR245W_misfolding  (cytoplasm)

10591. YDR245W_degradation_misfolding_c
   YDR245W_misfolding -> YDR245W_subunit  (cytoplasm)

10592. r_YDR245W_subunit_degradation
   483 H2O + 483 ATP + YDR245W_subunit -> 483 H+ + 483 phosphate + 29 L-glutamate + 10 L-methionine + 15 L-alanine + 10 L-glutamine + 483 ADP + 20 L-aspartate + 19 L-glycine + 26 L-arginine + 20 L-asparagine + 33 L-serine + 5 L-cysteine + 6 L-histidine + 23 L-isoleucine + 14 L-proline + 16 L-threonine + 18 L-tryptophan + 18 L-tyrosine + 37 L-leucine + 25 L-lysine + 20 L-phenylalanine + 9 L-valine  (cytoplasm)

10593. YDR245W_COPII_TransM_ERGL1B_sec_Sec12p_Sar1p_Sec23p_Sec24p_Bet1p_Bos1p_complex Pre budding complex forming for soluble proteins (YDR245W_COPII_TransM_ERGL1B_sec_Sec12p_Sar1p_Sec23p_Sec24p_Bet1p_Bos1p_complex)
   H2O + GTP + YDR245W -> H+ + phosphate + GDP + YDR245W_COP_coated  (endoplasmic reticulum)

10594. YDR245W Mature (YDR245W_Mature)
   YDR245W -> YDR245W_mature  (Golgi)

10595. YDR246W ERAD misfold sec Kar2p complex (YDR246W_misfold_ERAD_sec_Kar2p_complex)
   6 H2O + 6 ATP + YDR246W -> 6 H+ + 6 phosphate + 6 ADP + YDR246W_misf  (endoplasmic reticulum)

10596. YDR246W_ERAD2B
   YDR246W_misf -> YDR246W_misf_G1  (endoplasmic reticulum)

10597. YDR246W_ER no real function3 (YDR246W_ERAD3B)
   YDR246W_misf_G1 -> YDR246W_misf_G2  (endoplasmic reticulum)

10598. YDR246W_ER no real function4 (YDR246W_ERAD4B)
   YDR246W_misf_G2 -> YDR246W_misf_G3  (endoplasmic reticulum)

10599. YDR246W_GPImisfoldII (YDR246W_ERAD5B)
   YDR246W_misf_G3 -> YDR246W_misf_G4  (endoplasmic reticulum)

10600. YDR246W_Survaliancecplx formation of misfoled protein_Yos9p_Hrd3p_Hrd1p_Usa1p_Der1p (YDR246W_ERADL_sec_Cue1p_Ubc6p_Ubc7p_Yos9p_Hrd1p_Hrd3p_Der1p_Usa1p_complex)
   YDR246W_misf_G4 -> YDR246W_misf_G5  (endoplasmic reticulum)

10601. YDR246W_cycle_accumulation
   YDR246W_misf -> YDR246W_misf2  (endoplasmic reticulum)

10602. YDR246W cycle accumulation sec acc kar2p complex (YDR246W_cycle_accumulation_sec_acc_Kar2p_complex)
   60 H2O + 60 ATP + YDR246W_misf2 -> 60 H+ + 60 phosphate + 60 ADP + YDR246W_misfolding_acc  (endoplasmic reticulum)

10603. YDR246W ERAD sec Dsk2p Rad23p Uba1p complex (YDR246W_ERAD7C_sec_Dsk2p_Rad23p_Uba1p_complex)
   YDR246W_misf_G6 -> YDR246W_misfolding  (cytoplasm)

10604. YDR246W_degradation_misfolding_c
   YDR246W_misfolding -> YDR246W_subunit  (cytoplasm)

10605. r_YDR246W_subunit_degradation
   284 H2O + 284 ATP + YDR246W_subunit -> 284 H+ + 284 phosphate + 9 L-glutamate + 9 L-methionine + 9 L-alanine + 13 L-glutamine + 284 ADP + 11 L-aspartate + 11 L-glycine + 8 L-arginine + 20 L-asparagine + 18 L-serine + 2 L-cysteine + 2 L-histidine + 15 L-isoleucine + 10 L-proline + 18 L-threonine + L-tryptophan + 9 L-tyrosine + 19 L-leucine + 16 L-lysine + 11 L-phenylalanine + 9 L-valine  (cytoplasm)

10606. YDR246W_s_COPII_normal_ERGL1A_sec_Sec12p_Sar1p_Sec23p_Sec24p_Erv29p_Bet1p_Bos1p_complex Pre budding complex forming for soluble proteins (YDR246W_COPII_normal_ERGL1A_sec_Sec12p_Sar1p_Sec23p_Sec24p_Erv29p_Bet1p_Bos1p_complex)
   H2O + GTP + YDR246W -> H+ + phosphate + GDP + YDR246W_COP_coated  (endoplasmic reticulum)

10607. YDR246W Mature (YDR246W_Mature)
   YDR246W -> YDR246W_mature  (Golgi)

10608. YDR246W mature transportFromGolgiToOthercompartment (YDR246W_transportFromGolgiToOthercompartment)
   YDR246W_mature -> YDR246W_folding  (Golgi)

10609. YDR292C ERAD misfold sec Kar2p complex (YDR292C_misfold_ERAD_sec_Kar2p_complex)
   16 H2O + 16 ATP + YDR292C -> 16 H+ + 16 phosphate + 16 ADP + YDR292C_misf  (endoplasmic reticulum)

10610. YDR292C_ERAD2B
   YDR292C_misf -> YDR292C_misf_G1  (endoplasmic reticulum)

10611. YDR292C_ER no real function3 (YDR292C_ERAD3B)
   YDR292C_misf_G1 -> YDR292C_misf_G2  (endoplasmic reticulum)

10612. YDR292C_ER no real function4 (YDR292C_ERAD4B)
   YDR292C_misf_G2 -> YDR292C_misf_G3  (endoplasmic reticulum)

10613. YDR292C_GPImisfoldII (YDR292C_ERAD5B)
   YDR292C_misf_G3 -> YDR292C_misf_G4  (endoplasmic reticulum)

10614. YDR292C_Survaliancecplx formation of misfoled protein_Yos9p_Hrd3p_Hrd1p_Usa1p_Der1p (YDR292C_ERADL_sec_Cue1p_Ubc6p_Ubc7p_Yos9p_Hrd1p_Hrd3p_Der1p_Usa1p_complex)
   YDR292C_misf_G4 -> YDR292C_misf_G5  (endoplasmic reticulum)

10615. YDR292C_cycle_accumulation
   YDR292C_misf -> YDR292C_misf2  (endoplasmic reticulum)

10616. YDR292C cycle accumulation sec acc kar2p complex (YDR292C_cycle_accumulation_sec_acc_Kar2p_complex)
   160 H2O + 160 ATP + YDR292C_misf2 -> 160 H+ + 160 phosphate + 160 ADP + YDR292C_misfolding_acc  (endoplasmic reticulum)

10617. YDR292C ERAD sec Dsk2p Rad23p Uba1p complex (YDR292C_ERAD7C_sec_Dsk2p_Rad23p_Uba1p_complex)
   YDR292C_misf_G6 -> YDR292C_misfolding  (cytoplasm)

10618. YDR292C_degradation_misfolding_c
   YDR292C_misfolding -> YDR292C_subunit  (cytoplasm)

10619. r_YDR292C_subunit_degradation
   780 H2O + 780 ATP + YDR292C_subunit -> 780 H+ + 780 phosphate + 33 L-glutamate + 11 L-methionine + 31 L-alanine + 31 L-glutamine + 780 ADP + 41 L-aspartate + 42 L-glycine + 19 L-arginine + 45 L-asparagine + 52 L-serine + 3 L-cysteine + 13 L-histidine + 30 L-isoleucine + 12 L-proline + 40 L-threonine + 5 L-tryptophan + 13 L-tyrosine + 57 L-leucine + 54 L-lysine + 28 L-phenylalanine + 41 L-valine  (cytoplasm)

10620. YDR292C_s_COPII_normal_ERGL1A_sec_Sec12p_Sar1p_Sec23p_Sec24p_Erv29p_Bet1p_Bos1p_complex Pre budding complex forming for soluble proteins (YDR292C_COPII_normal_ERGL1A_sec_Sec12p_Sar1p_Sec23p_Sec24p_Erv29p_Bet1p_Bos1p_complex)
   H2O + GTP + YDR292C -> H+ + phosphate + GDP + YDR292C_COP_coated  (endoplasmic reticulum)

10621. YDR292C Mature (YDR292C_Mature)
   YDR292C -> YDR292C_mature  (Golgi)

10622. YDR331W_DSB_PDI_BIP_NEFS_complex Formation of folding complex with Kar2ATP and disulfide bond formation (YDR331W_DSB_sec_BIP_NEFS_complex)
   10.3 H2O + 10.3 ATP + YDR331W -> 10.3 H+ + 10.3 phosphate + 10.3 ADP + YDR331W_Kar2ATPcplx  (endoplasmic reticulum)

10623. YDR331W_DSB_GPI_removal of the unsaturated acyl chain at the sn-2 position of diacylglycerol to form lyso-GPI_Per1p (YDR331W_GPIRIII_sec_Per1p_complex)
   H2O + YDR331W_DSB_GPI_G2 -> oleate + YDR331W_DSB_GPI_G3  (endoplasmic reticulum)

10624. YDR331W_DSB_GPI_C26 saturated acyl chain is transferred to the sn-2 position_Gup1p (YDR331W_GPIRIV_sec_Gup1p_complex)
   hexacosanoyl-CoA + YDR331W_DSB_GPI_G3 -> H+ + CoA + YDR331W_DSB_GPI_G4  (endoplasmic reticulum)

10625. YDR331W_degradation_misfolding_c
   YDR331W_misfolding -> YDR331W_subunit  (cytoplasm)

10626. r_YDR331W_subunit_degradation
   505 H2O + 505 ATP + YDR331W_subunit -> 505 H+ + 505 phosphate + 21 L-glutamate + 10 L-methionine + 21 L-alanine + 11 L-glutamine + 505 ADP + 37 L-aspartate + 11 L-glycine + 15 L-arginine + 29 L-asparagine + 33 L-serine + 4 L-cysteine + 13 L-histidine + 28 L-isoleucine + 7 L-proline + 27 L-threonine + 4 L-tryptophan + 19 L-tyrosine + 31 L-leucine + 20 L-lysine + 24 L-phenylalanine + 25 L-valine  (cytoplasm)

10627. YDR331W DSB GPI G6 M8 GLNG Golgi N linked glycosylation I sec Och1p complex (YDR331W_GLNG_Golgi_N_linked_glycosylation_I_sec_Och1p_complex)
   2 GDP-alpha-D-mannose + YDR331W_DSB_GPI_G6_M8 -> 2 GDP + YDR331W_DSB_GPI_G6_M8_GNG_G1  (Golgi)

10628. YDR331W DSB GPI G6 M8 GLNG Golgi N linked glycosylation II sec MPOLI complex (YDR331W_GLNG_Golgi_N_linked_glycosylation_II_sec_MPOLI_complex)
   18 GDP-alpha-D-mannose + YDR331W_DSB_GPI_G6_M8_GNG_G1 -> 18 GDP + YDR331W_DSB_GPI_G6_M8_GNG_G2  (Golgi)

10629. YDR331W DSB GPI G6 M8 GLNG Golgi N linked glycosylation III sec MPoLII complex (YDR331W_GLNG_Golgi_N_linked_glycosylation_III_sec_MPoLII_complex)
   60 GDP-alpha-D-mannose + YDR331W_DSB_GPI_G6_M8_GNG_G2 -> 60 GDP + YDR331W_DSB_GPI_G6_M8_GNG_G3  (Golgi)

10630. YDR331W DSB GPI G6 M8 GLNG Golgi N linked glycosylation II sec Mnn1p Mnn2p Mnn5p complex (YDR331W_GLNG_Golgi_N_linked_glycosylation_II_sec_Mnn1p_Mnn2p_Mnn5p_complex)
   2 GDP-alpha-D-mannose + YDR331W_DSB_GPI_G6_M8_GNG_G3 -> 2 GDP + YDR331W_DSB_GPI_G6_M8_GNG_G4  (Golgi)

10631. YDR331W_DSB_GPI_G6_M8_GNG_G4 Mature (YDR331W_Mature)
   YDR331W_DSB_GPI_G6_M8_GNG_G4 -> YDR331W_DSB_GPI_G6_M8_GNG_G4_mature  (Golgi)

10632. YDR358W ERAD misfold sec Kar2p complex (YDR358W_misfold_ERAD_sec_Kar2p_complex)
   14 H2O + 14 ATP + YDR358W -> 14 H+ + 14 phosphate + 14 ADP + YDR358W_misf  (endoplasmic reticulum)

10633. YDR358W_ERAD2B
   YDR358W_misf -> YDR358W_misf_G1  (endoplasmic reticulum)

10634. YDR358W_ER no real function3 (YDR358W_ERAD3B)
   YDR358W_misf_G1 -> YDR358W_misf_G2  (endoplasmic reticulum)

10635. YDR358W_ER no real function4 (YDR358W_ERAD4B)
   YDR358W_misf_G2 -> YDR358W_misf_G3  (endoplasmic reticulum)

10636. YDR358W_GPImisfoldII (YDR358W_ERAD5B)
   YDR358W_misf_G3 -> YDR358W_misf_G4  (endoplasmic reticulum)

10637. YDR358W_Survaliancecplx formation of misfoled protein_Yos9p_Hrd3p_Hrd1p_Usa1p_Der1p (YDR358W_ERADL_sec_Cue1p_Ubc6p_Ubc7p_Yos9p_Hrd1p_Hrd3p_Der1p_Usa1p_complex)
   YDR358W_misf_G4 -> YDR358W_misf_G5  (endoplasmic reticulum)

10638. YDR358W_cycle_accumulation
   YDR358W_misf -> YDR358W_misf2  (endoplasmic reticulum)

10639. YDR358W cycle accumulation sec acc kar2p complex (YDR358W_cycle_accumulation_sec_acc_Kar2p_complex)
   140 H2O + 140 ATP + YDR358W_misf2 -> 140 H+ + 140 phosphate + 140 ADP + YDR358W_misfolding_acc  (endoplasmic reticulum)

10640. YDR358W ERAD sec Dsk2p Rad23p Uba1p complex (YDR358W_ERAD7C_sec_Dsk2p_Rad23p_Uba1p_complex)
   YDR358W_misf_G6 -> YDR358W_misfolding  (cytoplasm)

10641. YDR358W_degradation_misfolding_c
   YDR358W_misfolding -> YDR358W_subunit  (cytoplasm)

10642. r_YDR358W_subunit_degradation
   724 H2O + 724 ATP + YDR358W_subunit -> 724 H+ + 724 phosphate + 41 L-glutamate + 10 L-methionine + 33 L-alanine + 28 L-glutamine + 724 ADP + 41 L-aspartate + 22 L-glycine + 22 L-arginine + 34 L-asparagine + 55 L-serine + 4 L-cysteine + 6 L-histidine + 31 L-isoleucine + 29 L-proline + 27 L-threonine + 2 L-tryptophan + 14 L-tyrosine + 70 L-leucine + 50 L-lysine + 14 L-phenylalanine + 25 L-valine  (cytoplasm)

10643. YDR358W_s_COPII_normal_ERGL1A_sec_Sec12p_Sar1p_Sec23p_Sec24p_Erv29p_Bet1p_Bos1p_complex Pre budding complex forming for soluble proteins (YDR358W_COPII_normal_ERGL1A_sec_Sec12p_Sar1p_Sec23p_Sec24p_Erv29p_Bet1p_Bos1p_complex)
   H2O + GTP + YDR358W -> H+ + phosphate + GDP + YDR358W_COP_coated  (endoplasmic reticulum)

10644. YDR358W Mature (YDR358W_Mature)
   YDR358W -> YDR358W_mature  (Golgi)

10645. YDR358W mature transportFromGolgiToOthercompartment (YDR358W_transportFromGolgiToOthercompartment)
   YDR358W_mature -> YDR358W_folding  (Golgi)

10646. YDR434W_GPI_the luminal part of the protein is attached to a GPI anchor via a phosphoethanolaminethe luminal part of the protein is attached to a GPI anchor via a phosphoethanolamine_GPIR_complex (YDR434W_GPIRI_sec_GPIR_complex)
   6-O-2-O-((2-aminoethyl)phosphoryl)-alpha-D-mannosyl-(1-2)-{alpha-D-mannosyl-2-O-((2-aminoethyl)phosphoryl)-(1-2)-alpha-D-mannosyl-(1-6)-2-O-((2-aminoethyl)phosphoryl)-alpha-D-mannosyl-(1-4)-alpha-D-glucosaminyl}-O-acyl-1-phosphatidyl-1D-myo-inositol + YDR434W -> H2O + YDR434W_GPI_G1  (endoplasmic reticulum)

10647. YDR434W_GPI_removal of the unsaturated acyl chain at the sn-2 position of diacylglycerol to form lyso-GPI_Per1p (YDR434W_GPIRIII_sec_Per1p_complex)
   H2O + YDR434W_GPI_G2 -> oleate + YDR434W_GPI_G3  (endoplasmic reticulum)

10648. YDR434W_GPI_C26 saturated acyl chain is transferred to the sn-2 position_Gup1p (YDR434W_GPIRIV_sec_Gup1p_complex)
   hexacosanoyl-CoA + YDR434W_GPI_G3 -> H+ + CoA + YDR434W_GPI_G4  (endoplasmic reticulum)

10649. YDR434W_degradation_misfolding_c
   YDR434W_misfolding -> YDR434W_subunit  (cytoplasm)

10650. r_YDR434W_subunit_degradation
   666 H2O + 666 ATP + YDR434W_subunit -> 666 H+ + 666 phosphate + 34 L-glutamate + 11 L-methionine + 23 L-alanine + 24 L-glutamine + 666 ADP + 33 L-aspartate + 21 L-glycine + 10 L-arginine + 33 L-asparagine + 42 L-serine + 3 L-cysteine + 13 L-histidine + 32 L-isoleucine + 25 L-proline + 30 L-threonine + 9 L-tryptophan + 21 L-tyrosine + 63 L-leucine + 24 L-lysine + 25 L-phenylalanine + 38 L-valine  (cytoplasm)

10651. YDR434W GPI G6 M8 GLNG Golgi N linked glycosylation I sec Och1p complex (YDR434W_GLNG_Golgi_N_linked_glycosylation_I_sec_Och1p_complex)
   5 GDP-alpha-D-mannose + YDR434W_GPI_G6_M8 -> 5 GDP + YDR434W_GPI_G6_M8_GNG_G1  (Golgi)

10652. YDR434W GPI G6 M8 GLNG Golgi N linked glycosylation II sec MPOLI complex (YDR434W_GLNG_Golgi_N_linked_glycosylation_II_sec_MPOLI_complex)
   45 GDP-alpha-D-mannose + YDR434W_GPI_G6_M8_GNG_G1 -> 45 GDP + YDR434W_GPI_G6_M8_GNG_G2  (Golgi)

10653. YDR434W GPI G6 M8 GLNG Golgi N linked glycosylation III sec MPoLII complex (YDR434W_GLNG_Golgi_N_linked_glycosylation_III_sec_MPoLII_complex)
   150 GDP-alpha-D-mannose + YDR434W_GPI_G6_M8_GNG_G2 -> 150 GDP + YDR434W_GPI_G6_M8_GNG_G3  (Golgi)

10654. YDR434W GPI G6 M8 GLNG Golgi N linked glycosylation II sec Mnn1p Mnn2p Mnn5p complex (YDR434W_GLNG_Golgi_N_linked_glycosylation_II_sec_Mnn1p_Mnn2p_Mnn5p_complex)
   5 GDP-alpha-D-mannose + YDR434W_GPI_G6_M8_GNG_G3 -> 5 GDP + YDR434W_GPI_G6_M8_GNG_G4  (Golgi)

10655. YDR434W_GPI_G6_M8_GNG_G4 Mature (YDR434W_Mature)
   YDR434W_GPI_G6_M8_GNG_G4 -> YDR434W_GPI_G6_M8_GNG_G4_mature  (Golgi)

10656. YDR472W ERAD misfold sec Kar2p complex (YDR472W_misfold_ERAD_sec_Kar2p_complex)
   7 H2O + 7 ATP + YDR472W -> 7 H+ + 7 phosphate + 7 ADP + YDR472W_misf  (endoplasmic reticulum)

10657. YDR472W_ERAD2B
   YDR472W_misf -> YDR472W_misf_G1  (endoplasmic reticulum)

10658. YDR472W_ER no real function3 (YDR472W_ERAD3B)
   YDR472W_misf_G1 -> YDR472W_misf_G2  (endoplasmic reticulum)

10659. YDR472W_ER no real function4 (YDR472W_ERAD4B)
   YDR472W_misf_G2 -> YDR472W_misf_G3  (endoplasmic reticulum)

10660. YDR472W_GPImisfoldII (YDR472W_ERAD5B)
   YDR472W_misf_G3 -> YDR472W_misf_G4  (endoplasmic reticulum)

10661. YDR472W_Survaliancecplx formation of misfoled protein_Yos9p_Hrd3p_Hrd1p_Usa1p_Der1p (YDR472W_ERADL_sec_Cue1p_Ubc6p_Ubc7p_Yos9p_Hrd1p_Hrd3p_Der1p_Usa1p_complex)
   YDR472W_misf_G4 -> YDR472W_misf_G5  (endoplasmic reticulum)

10662. YDR472W_cycle_accumulation
   YDR472W_misf -> YDR472W_misf2  (endoplasmic reticulum)

10663. YDR472W cycle accumulation sec acc kar2p complex (YDR472W_cycle_accumulation_sec_acc_Kar2p_complex)
   70 H2O + 70 ATP + YDR472W_misf2 -> 70 H+ + 70 phosphate + 70 ADP + YDR472W_misfolding_acc  (endoplasmic reticulum)

10664. YDR472W ERAD sec Dsk2p Rad23p Uba1p complex (YDR472W_ERAD7C_sec_Dsk2p_Rad23p_Uba1p_complex)
   YDR472W_misf_G6 -> YDR472W_misfolding  (cytoplasm)

10665. YDR472W_degradation_misfolding_c
   YDR472W_misfolding -> YDR472W_subunit  (cytoplasm)

10666. r_YDR472W_subunit_degradation
   367 H2O + 367 ATP + YDR472W_subunit -> 367 H+ + 367 phosphate + 16 L-glutamate + 8 L-methionine + 17 L-alanine + 17 L-glutamine + 367 ADP + 12 L-aspartate + 17 L-glycine + 17 L-arginine + 13 L-asparagine + 37 L-serine + 4 L-cysteine + 6 L-histidine + 17 L-isoleucine + 11 L-proline + 16 L-threonine + L-tryptophan + 10 L-tyrosine + 27 L-leucine + 11 L-lysine + 17 L-phenylalanine + 10 L-valine  (cytoplasm)

10667. YDR472W_s_COPII_normal_ERGL1A_sec_Sec12p_Sar1p_Sec23p_Sec24p_Erv29p_Bet1p_Bos1p_complex Pre budding complex forming for soluble proteins (YDR472W_COPII_normal_ERGL1A_sec_Sec12p_Sar1p_Sec23p_Sec24p_Erv29p_Bet1p_Bos1p_complex)
   H2O + GTP + YDR472W -> H+ + phosphate + GDP + YDR472W_COP_coated  (endoplasmic reticulum)

10668. YDR472W Mature (YDR472W_Mature)
   YDR472W -> YDR472W_mature  (Golgi)

10669. YDR472W mature transportFromGolgiToOthercompartment (YDR472W_transportFromGolgiToOthercompartment)
   YDR472W_mature -> YDR472W_folding  (Golgi)

10670. YEL002C_degradation_misfolding_c
   YEL002C_misfolding -> YEL002C_subunit  (cytoplasm)

10671. r_YEL002C_subunit_degradation
   533 H2O + 533 ATP + YEL002C_subunit -> 533 H+ + 533 phosphate + 30 L-glutamate + 2 L-methionine + 15 L-alanine + 14 L-glutamine + 533 ADP + 22 L-aspartate + 21 L-glycine + 16 L-arginine + 26 L-asparagine + 41 L-serine + 3 L-cysteine + 8 L-histidine + 25 L-isoleucine + 16 L-proline + 26 L-threonine + 8 L-tryptophan + 20 L-tyrosine + 36 L-leucine + 28 L-lysine + 24 L-phenylalanine + 30 L-valine  (cytoplasm)

10672. YEL002C M8 GLNG Golgi N linked glycosylation I sec Och1p complex (YEL002C_GLNG_Golgi_N_linked_glycosylation_I_sec_Och1p_complex)
   2 GDP-alpha-D-mannose + YEL002C_M8 -> 2 GDP + YEL002C_M8_GNG_G1  (Golgi)

10673. YEL002C M8 GLNG Golgi N linked glycosylation II sec MPOLI complex (YEL002C_GLNG_Golgi_N_linked_glycosylation_II_sec_MPOLI_complex)
   18 GDP-alpha-D-mannose + YEL002C_M8_GNG_G1 -> 18 GDP + YEL002C_M8_GNG_G2  (Golgi)

10674. YEL002C M8 GLNG Golgi N linked glycosylation III sec MPoLII complex (YEL002C_GLNG_Golgi_N_linked_glycosylation_III_sec_MPoLII_complex)
   60 GDP-alpha-D-mannose + YEL002C_M8_GNG_G2 -> 60 GDP + YEL002C_M8_GNG_G3  (Golgi)

10675. YEL002C M8 GLNG Golgi N linked glycosylation II sec Mnn1p Mnn2p Mnn5p complex (YEL002C_GLNG_Golgi_N_linked_glycosylation_II_sec_Mnn1p_Mnn2p_Mnn5p_complex)
   2 GDP-alpha-D-mannose + YEL002C_M8_GNG_G3 -> 2 GDP + YEL002C_M8_GNG_G4  (Golgi)

10676. YEL002C_M8_GNG_G4 Mature (YEL002C_Mature)
   YEL002C_M8_GNG_G4 -> YEL002C_M8_GNG_G4_mature  (Golgi)

10677. YEL036C ERAD misfold sec Kar2p complex (YEL036C_misfold_ERAD_sec_Kar2p_complex)
   13 H2O + 13 ATP + YEL036C -> 13 H+ + 13 phosphate + 13 ADP + YEL036C_misf  (endoplasmic reticulum)

10678. YEL036C_ERAD2B
   YEL036C_misf -> YEL036C_misf_G1  (endoplasmic reticulum)

10679. YEL036C_ER no real function3 (YEL036C_ERAD3B)
   YEL036C_misf_G1 -> YEL036C_misf_G2  (endoplasmic reticulum)

10680. YEL036C_ER no real function4 (YEL036C_ERAD4B)
   YEL036C_misf_G2 -> YEL036C_misf_G3  (endoplasmic reticulum)

10681. YEL036C_GPImisfoldII (YEL036C_ERAD5B)
   YEL036C_misf_G3 -> YEL036C_misf_G4  (endoplasmic reticulum)

10682. YEL036C sec Cue1p Ubc6p Ubc7p Hrd1p Hrd3p Der1p complex (YEL036C_ERADM_sec_Cue1p_Ubc6p_Ubc7p_Hrd1p_Hrd3p_Der1p_complex)
   YEL036C_misf_G4 -> YEL036C_misf_G5  (endoplasmic reticulum)

10683. YEL036C_ERADM2_sec_Cue1p_Ubc6p_Ubc7p_Doa10p_complex
   YEL036C_misf_G4 -> YEL036C_misf_G5  (endoplasmic reticulum)

10684. YEL036C_cycle_accumulation
   YEL036C_misf -> YEL036C_misf2  (endoplasmic reticulum)

10685. YEL036C cycle accumulation sec acc kar2p complex (YEL036C_cycle_accumulation_sec_acc_Kar2p_complex)
   130 H2O + 130 ATP + YEL036C_misf2 -> 130 H+ + 130 phosphate + 130 ADP + YEL036C_misfolding_acc  (endoplasmic reticulum)

10686. YEL036C ERAD sec Dsk2p Rad23p Uba1p complex (YEL036C_ERAD7C_sec_Dsk2p_Rad23p_Uba1p_complex)
   YEL036C_misf_G6 -> YEL036C_misfolding  (cytoplasm)

10687. YEL036C_degradation_misfolding_c
   YEL036C_misfolding -> YEL036C_subunit  (cytoplasm)

10688. r_YEL036C_subunit_degradation
   622 H2O + 622 ATP + YEL036C_subunit -> 622 H+ + 622 phosphate + 33 L-glutamate + 13 L-methionine + 17 L-alanine + 38 L-glutamine + 622 ADP + 41 L-aspartate + 29 L-glycine + 24 L-arginine + 28 L-asparagine + 31 L-serine + L-cysteine + 14 L-histidine + 23 L-isoleucine + 26 L-proline + 15 L-threonine + 13 L-tryptophan + 15 L-tyrosine + 40 L-leucine + 26 L-lysine + 26 L-phenylalanine + 27 L-valine  (cytoplasm)

10689. YEL036C_COPII_TransM_ERGL1B_sec_Sec12p_Sar1p_Sec23p_Sec24p_Bet1p_Bos1p_complex Pre budding complex forming for soluble proteins (YEL036C_COPII_TransM_ERGL1B_sec_Sec12p_Sar1p_Sec23p_Sec24p_Bet1p_Bos1p_complex)
   H2O + GTP + YEL036C -> H+ + phosphate + GDP + YEL036C_COP_coated  (endoplasmic reticulum)

10690. YEL036C Mature (YEL036C_Mature)
   YEL036C -> YEL036C_mature  (Golgi)

10691. YER001W_degradation_misfolding_c
   YER001W_misfolding -> YER001W_subunit  (cytoplasm)

10692. r_YER001W_subunit_degradation
   963 H2O + 963 ATP + YER001W_subunit -> 963 H+ + 963 phosphate + 52 L-glutamate + 11 L-methionine + 42 L-alanine + 24 L-glutamine + 963 ADP + 52 L-aspartate + 34 L-glycine + 32 L-arginine + 45 L-asparagine + 44 L-serine + 9 L-cysteine + 24 L-histidine + 39 L-isoleucine + 29 L-proline + 46 L-threonine + 13 L-tryptophan + 34 L-tyrosine + 62 L-leucine + 65 L-lysine + 46 L-phenylalanine + 39 L-valine  (cytoplasm)

10693. YER001W M8 GLNG Golgi N linked glycosylation I sec Och1p complex (YER001W_GLNG_Golgi_N_linked_glycosylation_I_sec_Och1p_complex)
   4 GDP-alpha-D-mannose + YER001W_M8 -> 4 GDP + YER001W_M8_GNG_G1  (Golgi)

10694. YER001W M8 GLNG Golgi N linked glycosylation II sec MPOLI complex (YER001W_GLNG_Golgi_N_linked_glycosylation_II_sec_MPOLI_complex)
   36 GDP-alpha-D-mannose + YER001W_M8_GNG_G1 -> 36 GDP + YER001W_M8_GNG_G2  (Golgi)

10695. YER001W M8 GLNG Golgi N linked glycosylation III sec MPoLII complex (YER001W_GLNG_Golgi_N_linked_glycosylation_III_sec_MPoLII_complex)
   120 GDP-alpha-D-mannose + YER001W_M8_GNG_G2 -> 120 GDP + YER001W_M8_GNG_G3  (Golgi)

10696. YER001W M8 GLNG Golgi N linked glycosylation II sec Mnn1p Mnn2p Mnn5p complex (YER001W_GLNG_Golgi_N_linked_glycosylation_II_sec_Mnn1p_Mnn2p_Mnn5p_complex)
   4 GDP-alpha-D-mannose + YER001W_M8_GNG_G3 -> 4 GDP + YER001W_M8_GNG_G4  (Golgi)

10697. YER001W_M8_GNG_G4 Mature (YER001W_Mature)
   YER001W_M8_GNG_G4 -> YER001W_M8_GNG_G4_mature  (Golgi)